Glyoxylate and dicarboxylate metabolism in Gardnerella vaginalis
Subsystem of 2702.151 (emmamglass/bacterialvaginosis_interactions), a genome-scale metabolic model of Gardnerella vaginalis. It holds 3 reactions and 3 genes.
The model file names no subsystems; reactions are grouped by the subsystem or pathway that their identifiers have in BiGG, VMH, KEGG or MetaCyc, so a group may be only a fragment of its pathway.
The model names genes by KEGG entries, such as sali:L593_08190. These are probably homologs, not this organism's own genes.

reaction | equation | compartment | EC | gene rule | PMID
Formyltetrahydrofolate Hydrolase | 10-Formyltetrahydrofolate + H2O <=> Formate + Tetrahydrofolate + H+ | cytosol | 3.5.1.10 | sali:L593_08190 | -
Phosphoglycolate Phosphatase, Glyoxysomal | 2-Phosphoglycolate + H2O => Phosphate + Glycolate | cytosol | 3.1.3.18 | gva:HMPREF0424_0795 or cter:A606_04300 | -
3-Oxalomalate Glyoxylate-Lyase (Oxaloacetate-Forming) | 3-Oxalomalate <=> Glyoxalate + Oxaloacetate | cytosol | 4.1.3.13 | - | -